"Selenocompound metabolism" in an organism or community that the file does not name
Subsystem of iCbes, Genome-scale metabolic model of Cladicellulosiruptor bescii (zhanglab/GEM-iCbes), a genome-scale metabolic model of an organism or community that the file does not name. It holds 4 reactions and 5 genes.

reaction | equation | compartment | EC | gene rule | PMID
ATP:selenate adenylyltransferase | ATP + 2 H+ + Selenate <=> Diphosphate + Adenylylselenate | cytosol | 2.7.7.4 | Athe_1194 and Athe_1193 | -
O-phosphorylhomoserine:selenocysteine Se-(3-amino-3-carboxypropyl)transferase | L-Selenocysteine + O-Phosphorylhomoserine <=> Orthophosphate + L-Selenocystathionine | cytosol | 2.5.1.48 | Athe_1190 | -
O4-succinyl-L-homoserine:L-selenocysteine Se-(3-amino-3-carboxypropyl)transferase | O-Succinyl-L-homoserine + L-Selenocysteine <=> Succinate + H+ + L-Selenocystathionine | cytosol | 2.5.1.48 | Athe_1190 | -
5-methyltetrahydropteroyltri-L-glutamate:L-selenohomocysteine Se-methyltransferase | 5-Methyltetrahydropteroyltri-L-glutamate + Selenohomocysteine <=> Tetrahydropteroyltri-L-glutamate + L-Selenomethionine | cytosol | 2.1.1.13, 2.1.1.14 | Athe_0324 or Athe_2549 | -